355276.3 (emmamglass/PATHGENN): Phenylpropanoid biosynthesis
Organism: Leptospira borgpetersenii serovar Hardjo-bovis str. L550
3 reactions and 4 genes.
The model file names no subsystems; reactions are grouped by the subsystem or pathway that their identifiers have in BiGG, VMH, KEGG or MetaCyc, so a group may be only a fragment of its pathway.
The model names genes by KEGG entries, such as npu:Npun_R3683. These are probably homologs, not this organism's own genes.

reaction | equation | compartment | EC | gene rule | PMID
S-Adenosyl-L-Methionine:Caffeoyl-Coa 3-O-Methyltransferase | 5-Hydroxyferuloyl-CoA + S-Adenosyl-L-methionine <=> Sinapoyl-CoA + S-Adenosyl-homocysteine + H+ | cytosol | 2.1.1.104 | npu:Npun_R3683 or chrs:EAG08_13690 | -
phenylacrylic acid decarboxylase | 4-Coumarate + H+ => 4-Vinylphenol + CO2 | cytosol | 4.1.1.- | lbj:LBJ_1291 or din:Selin_2041 | -
rxn02415 | Caffeate + H+ => 3,4-Dihydroxystyrene + CO2 | cytosol | 4.1.1.- | lbj:LBJ_1291 or din:Selin_2041 | -